Lactobacillus plantarum strain RI-509 (Tjmoutinho/Lactobacillus): Reactions with no subsystem (part 1 of 2)
Organism: Lactiplantibacillus plantarum
278 reactions and 241 genes.

1. N-Acyl-L-aspartate amidohydrolase, EC 3.5.1.15
   H2O + N-Acyl-L-aspartate <-> L-Aspartate + Carboxylic acid  (cytosol)
   Genes: 1590_._380_._peg_._2780

2. aminopeptidase, EC 3.4.13.18
   H2O + gly-asp-L <-> Glycine + L-Aspartate  (cytosol)
   Genes: 1590_._380_._peg_._1482 or 1590_._380_._peg_._1567

3. Gly-Phe aminopeptidase, EC 3.4.11.2
   H2O + Gly-Phe <-> Glycine + L-Phenylalanine  (cytosol)
   Genes: 1590_._380_._peg_._1482 or 1590_._380_._peg_._1567

4. aminopeptidase, EC 3.4.13.18
   H2O + L-alanylglycine <-> Glycine + L-Alanine  (cytosol)
   Genes: 1590_._380_._peg_._1482 or 1590_._380_._peg_._1567

5. Gly-Try aminopeptidase, EC 3.4.11.2
   H2O + Gly-Tyr <-> Glycine + L-Tyrosine  (cytosol)
   Genes: 1590_._380_._peg_._1482 or 1590_._380_._peg_._1567

6. aminopeptidase, EC 3.4.13.18
   H2O + Gly-Gln <-> Glycine + L-Glutamine  (cytosol)
   Genes: 1590_._380_._peg_._1482 or 1590_._380_._peg_._1567

7. Gly-Cys aminopeptidase, EC 3.4.11.2
   H2O + Gly-Cys <-> Glycine + L-Cysteine  (cytosol)
   Genes: 1590_._380_._peg_._1482 or 1590_._380_._peg_._1567

8. methionyl aminopeptidase
   H2O + gly-glu-L <-> L-Glutamate + Glycine  (cytosol)
   Genes: 1590_._380_._peg_._1482 or 1590_._380_._peg_._1567

9. 10-Formyltetrahydrofolate:L-glutamate ligase (ADP-forming), EC 6.3.2.12, 6.3.2.17
   ATP + L-Glutamate + 10-Formyltetrahydrofolate -> ADP + Phosphate + H+ + 10-Formyl-THF-L-glutamate  (cytosol)
   Genes: (1590_._380_._peg_._1320 or 1590_._380_._peg_._1904) and (1590_._380_._peg_._1320 or 1590_._380_._peg_._1904)

10. methionyl aminopeptidase
   H2O + ala-L-glu-L <-> L-Glutamate + L-Alanine  (cytosol)
   Genes: 1590_._380_._peg_._1482 or 1590_._380_._peg_._1567

11. 4-Hydroxy-L-glutamate:2-oxoglutarate aminotransferase, EC 2.6.1.23
   2-Oxoglutarate + 4-Hydroxy-L-glutamate <-> L-Glutamate + 4-Hydroxy-2-oxoglutarate  (cytosol)
   Genes: 1590_._380_._peg_._1381 or 1590_._380_._peg_._1382 or 1590_._380_._peg_._1711 or 1590_._380_._peg_._3230 or 1590_._380_._peg_._447 or 1590_._380_._peg_._697 or 1590_._380_._peg_._699

12. ATP:L-glutamate 1-phosphotransferase, EC 2.7.2.13
   ATP + L-Glutamate + H+ <-> ADP + L-Glutamyl 1-phosphate  (cytosol)
   Genes: 1590_._380_._peg_._3304

13. GramPositiveBiomass auto biomass
   41.2914 ATP + 0.00793966 NAD + 0.00793966 NADP + 0.00793966 CoA + 0.00793966 FAD + 0.00793966 Pyridoxal phosphate + 0.00793966 S-Adenosyl-L-methionine + 0.261005 L-Glutamate + 0.00793966 Heme + 0.00793966 Mn2+ + 0.409331 Glycine + 0.00793966 Zn2+ + 0.267561 L-Alanine + 0.0424026 GTP + 0.323695 L-Lysine + 0.148326 L-Aspartate + 0.00793966 GSH + 0.00793966 Sulfate + 0.193398 L-Arginine + 0.0261242 CTP + 0.261005 L-Glutamine + 0.216753 L-Serine + 0.00793966 TPP + 0.00793966 Cu2+ + 0.113498 L-Methionine + 0.0282247 UTP + 0.00793966 Ca2+ + 0.0544956 L-Tryptophan + 0.176189 L-Phenylalanine + 41.257 H+ + 0.11104 L-Tyrosine + 0.056954 L-Cysteine + 0.00793966 Tetrahydrofolate + 0.00793966 Cl- + 0.34746 L-Leucine + 0.0149478 dATP + 0.00793966 Putrescine + 0.0819482 L-Histidine + 0.161028 L-Proline + 0.148326 L-Asparagine + 0.00793966 Co2+ + 0.307716 L-Valine + 0.186842 L-Threonine + 0.00793966 Calomide + 0.00793966 10-Formyltetrahydrofolate + 0.00793966 K+ + 0.00793966 Riboflavin + 0.0119271 dGTP + 0.00793966 Mg + 0.00793966 Spermidine + 0.270429 L-Isoleucine + 0.00793966 5-Methyltetrahydrofolate + 0.0119271 dCTP + 0.0149478 TTP + 0.00793966 Siroheme + 0.00180606 Bactoprenyl diphosphate + 0.00793966 Fe2+ + 0.00793966 fe3 + 0.00180606 tcam + 0.00793966 ACP + 0.00793966 2-Demethylmenaquinone 8 + 0.00793966 Menaquinone 8 + 0.00858713 phosphatidylethanolamine dioctadecanoyl + 0.00858713 Phosphatidylglycerol dioctadecanoyl + 0.00793966 Ubiquinone-8 + 0.00180606 Peptidoglycan polymer (n subunits) + 0.00180606 glycerol teichoic acid (n=45), linked, unsubstituted + 0.00180606 glycerol teichoic acid (n=45), linked, D-ala substituted + 0.00180606 glycerol teichoic acid (n=45), linked, glucose substituted + 0.00858713 Diisoheptadecanoylphosphatidylethanolamine + 0.00858713 Dianteisoheptadecanoylphosphatidylethanolamine + 0.00858713 Diisoheptadecanoylphosphatidylglycerol + 0.00858713 Dianteisoheptadecanoylphosphatidylglycerol + 0.00180606 Stearoyllipoteichoic acid (n=24), linked, unsubstituted + 0.00180606 Isoheptadecanoyllipoteichoic acid (n=24), linked, unsubstituted + 0.00180606 Anteisoheptadecanoyllipoteichoic acid (n=24), linked, unsubstituted + 0.00180606 Stearoyllipoteichoic acid (n=24), linked, glucose substituted + 0.00180606 Isoheptadecanoyllipoteichoic acid (n=24), linked, glucose substituted + 0.00180606 Anteisoheptadecanoyllipoteichoic acid (n=24), linked, glucose substituted + 0.00180606 Stearoyllipoteichoic acid (n=24), linked, N-acetyl-D-glucosamine + 0.00180606 Isoheptadecanoyllipoteichoic acid (n=24), linked, N-acetyl-D-glucosamine + 0.00180606 Anteisoheptadecanoyllipoteichoic acid (n=24), linked, N-acetyl-D-glucosamine + 0.00180606 Stearoyllipoteichoic acid (n=24), linked, D-alanine substituted + 0.00180606 Isoheptadecanoyllipoteichoic acid (n=24), linked, D-alanine substituted + 0.00180606 Anteisoheptadecanoyllipoteichoic acid (n=24), linked, D-alanine substituted + 0.00858713 Stearoylcardiolipin (B. subtilis) + 0.00858713 Isoheptadecanoylcardiolipin (B. subtilis) + 0.00858713 Anteisoheptadecanoylcardiolipin (B. subtilis) + Protein biosynthesis + DNA replication + RNA transcription -> 45.354 H2O + 41.257 ADP + 41.2491 Phosphate + 0.184896 PPi + 0.00793966 Dimethylbenzimidazole + 0.00793966 Cobinamide + Biomass + 0.00793966 apo-ACP + 0.00722423 Peptidoglycan polymer (n-1 subunits)  (cytosol)

14. Teichoic acid (glucose substituted) export, EC 3.6.3.40
   Prenol-45n teichoic acid-glucose substituted + Peptidoglycan polymer (n-1 subunits) <-> H+ + Undecaprenylphosphate + glycerol teichoic acid (n=45), linked, glucose substituted  (cytosol)
   Genes: 1590_._380_._peg_._137 and 1590_._380_._peg_._138

15. Teichoic acid (unsubstituted) export, EC 3.6.3.40
   Prenol-45n teichoic acid + Peptidoglycan polymer (n-1 subunits) <-> H+ + Undecaprenylphosphate + glycerol teichoic acid (n=45), linked, unsubstituted  (cytosol)
   Genes: 1590_._380_._peg_._137 and 1590_._380_._peg_._138

16. Teichoic acid (D-alanine substituted) export, EC 3.6.3.40
   Prenol-45n teichoic acid-alanine substituted + Peptidoglycan polymer (n-1 subunits) <-> H+ + Undecaprenylphosphate + glycerol teichoic acid (n=45), linked, D-ala substituted  (cytosol)
   Genes: 1590_._380_._peg_._137 and 1590_._380_._peg_._138

17. Peptidoglycan subunit synthesis
   Undecaprenyl-diphospho-N-acetylmuramoyl--N-acetylglucosamine-L-ala-D-glu-meso-2-6-diaminopimeloyl-D-ala-D-ala + Peptidoglycan polymer (n-1 subunits) <-> Bactoprenyl diphosphate + Peptidoglycan polymer (n subunits)  (cytosol)
   Genes: 1590_._380_._peg_._458 or 1590_._380_._peg_._694

18. methionyl aminopeptidase
   H2O + ala-L-Thr-L <-> L-Alanine + L-Threonine  (cytosol)
   Genes: 1590_._380_._peg_._1482 or 1590_._380_._peg_._1567

19. aminopeptidase, EC 3.4.13.18
   H2O + Ala-Gln <-> L-Alanine + L-Glutamine  (cytosol)
   Genes: 1590_._380_._peg_._1482 or 1590_._380_._peg_._1567

20. aminopeptidase, EC 3.4.13.18
   H2O + ala-L-asp-L <-> L-Alanine + L-Aspartate  (cytosol)
   Genes: 1590_._380_._peg_._1482 or 1590_._380_._peg_._1567

21. aminopeptidase, EC 3.4.13.18
   H2O + Ala-His <-> L-Alanine + L-Histidine  (cytosol)
   Genes: 1590_._380_._peg_._1482 or 1590_._380_._peg_._1567

22. methionyl aminopeptidase
   H2O + H+ + met-L-ala-L <-> L-Alanine + L-Methionine  (cytosol)
   Genes: 1590_._380_._peg_._1482 or 1590_._380_._peg_._1567

23. aminopeptidase, EC 3.4.13.18
   H2O + Gly-Met <-> Glycine + L-Methionine  (cytosol)
   Genes: 1590_._380_._peg_._1482 or 1590_._380_._peg_._1567

24. Gly-Leu aminopeptidase, EC 3.4.11.2
   H2O + Gly-Leu <-> Glycine + L-Leucine  (cytosol)
   Genes: 1590_._380_._peg_._1482 or 1590_._380_._peg_._1567

25. Glycodeoxycholate amidohydrolase, EC 3.5.1.24
   H2O + Glycodeoxycholate <-> Glycine + Deoxycholate  (cytosol)
   Genes: 1590_._380_._peg_._3110

26. methionyl aminopeptidase
   H2O + gly-asn-L <-> Glycine + L-Asparagine  (cytosol)
   Genes: 1590_._380_._peg_._1482 or 1590_._380_._peg_._1567

27. Taurodeoxycholate amidohydrolase, EC 3.5.1.24
   H2O + Taurodeoxycholate <-> Taurine + Deoxycholate  (cytosol)
   Genes: 1590_._380_._peg_._3110

28. L-Histidinol:NAD+ oxidoreductase, EC 1.1.1.23
   H2O + 2 NAD + L-Histidinol <-> 2 NADH + 3 H+ + L-Histidine  (cytosol)
   Genes: 1590_._380_._peg_._2091

29. thiazole phosphate synthesis
   ATP + L-Tyrosine + L-Cysteine + 1-deoxy-D-xylulose5-phosphate -> H2O + CO2 + PPi + AMP + L-Alanine + 2 H+ + 4-Methyl-5--2-phosphoethyl-thiazole + 4-Hydroxy-benzylalcohol  (cytosol)
   Genes: 1590_._380_._peg_._990

30. O-Succinyl-L-homoserine succinate-lyase (adding cysteine), EC 2.5.1.48
   Succinate + H+ + Cystathionine <-> L-Cysteine + O-Succinyl-L-homoserine  (cytosol)
   Genes: 1590_._380_._peg_._1422

31. O-Acylcarnitine acylhydrolase, EC 3.1.1.28
   H2O + O-Acylcarnitine <-> Carboxylic acid + H+ + Carnitine  (cytosol)
   Genes: 1590_._380_._peg_._1027

32. rxn07056, EC 3.5.1.1, 3.5.1.12, 3.5.1.19
   H2O + Amide <-> NH3 + Carboxylic acid  (cytosol)
   Genes: 1590_._380_._peg_._2082 or 1590_._380_._peg_._2179 or 1590_._380_._peg_._2833 or 1590_._380_._peg_._2976

33. palmitoyl-lipoteichoic acid synthesis (n=24), linked, glucose substituted, EC 2.4.1.52
   24 UDP-glucose + Palmitoyllipoteichoic acid (n=24), linked, unsubstituted <-> 24 UDP + Palmitoyllipoteichoic acid (n=24), linked, glucose substituted  (cytosol)
   Genes: 1590_._380_._peg_._1719 or 1590_._380_._peg_._763 or 1590_._380_._peg_._764 or 1590_._380_._peg_._765

34. [Acyl-carrier-protein] acetyltransferase
   CoA + Myristoyl-ACP <-> Myristoyl-CoA + ACP  (cytosol)
   Genes: 1590_._380_._peg_._1634

35. stearyl-ACP:[acyl-carrier-protein] transferase, EC 2.3.1.3
   CoA + H+ + Octodecanoyl-ACP <-> strcoa + ACP  (cytosol)
   Genes: 1590_._380_._peg_._1634

36. 13-methyl-tetra-decanoyl-ACP:[acyl-carrier-protein] transferase, EC 2.3.1.0
   CoA + 2 H+ + 13-methyl-tetra-decanoyl-ACP <-> fa3coa + ACP  (cytosol)
   Genes: 1590_._380_._peg_._1634

37. 2-methylbutanoyl-CoA:[acyl-carrier-protein] transferase, EC 2.3.1.0
   2-Methylbutyryl-CoA + ACP <-> CoA + H+ + 2-methylbutyryl-ACP  (cytosol)
   Genes: 1590_._380_._peg_._1634

38. 4-methyl-3-oxo-hexanoyl-ACP:malonyl-[acyl-carrier-protein] C-acyltransferase (decarboxylating), EC 2.3.1.0
   Malonyl-acyl-carrierprotein- + 2-methylbutyryl-ACP -> CO2 + ACP + 4-methyl-3-oxo-hexanoyl-ACP  (cytosol)
   Genes: (1590_._380_._peg_._1632 or 1590_._380_._peg_._1762) and 1590_._380_._peg_._1636

39. 2-methylpropionyl-CoA:[acyl-carrier-protein] transferase, EC 2.3.1.0
   Isobutyryl-CoA + ACP <-> CoA + H+ + isobutyryl-ACP  (cytosol)
   Genes: 1590_._380_._peg_._1634

40. 2-methylpropionyl-ACP:malonyl-[acyl-carrier-protein] C-acyltransferase (decarboxylating), EC 2.3.1.0
   Malonyl-acyl-carrierprotein- + isobutyryl-ACP -> CO2 + ACP + 4-methyl-3-oxo-pentanoyl-ACP  (cytosol)
   Genes: (1590_._380_._peg_._1632 or 1590_._380_._peg_._1762) and 1590_._380_._peg_._1636

41. 14-methyl-hexa-decanoyl-ACP:[acyl-carrier-protein] transferase, EC 2.3.1.0
   CoA + 2 H+ + 14-methyl-hexa-decanoyl-ACP <-> fa12coa + ACP  (cytosol)
   Genes: 1590_._380_._peg_._1634

42. anteisoheptadecanoyl-glycerol-3-phosphate O-acyltransferase, EC 2.3.1.15
   Glycerol-3-phosphate + fa12coa -> CoA + 1-anteisoheptadecanoyl-sn-glycerol 3-phosphate  (cytosol)

43. anteisoheptadecanoyl-1-acylglycerol-3-phosphate O-acyltransferase, EC 2.3.1.51
   fa12coa + 1-anteisoheptadecanoyl-sn-glycerol 3-phosphate -> CoA + H+ + 1,2-dianteisoheptadecanoyl-sn-glycerol 3-phosphate  (cytosol)

44. anteisoheptadecanoyl-phosphatidate cytidylyltransferase, EC 2.7.7.41
   CTP + 1,2-dianteisoheptadecanoyl-sn-glycerol 3-phosphate <-> PPi + H+ + CDP-1,2-dianteisoheptadecanoylglycerol  (cytosol)
   Genes: 1590_._380_._peg_._3067

45. anteisoheptadecanoyl-CDPdiacylglycerol:sn-glycerol-3-phosphate 3-phosphatidyltransferase, EC 2.7.8.5
   Glycerol-3-phosphate + CDP-1,2-dianteisoheptadecanoylglycerol <-> CMP + Dianteisoheptadecanoylphosphatidylglycerophosphate  (cytosol)
   Genes: 1590_._380_._peg_._2135

46. anteisoheptadecanoyl-Phosphatidylglycerophosphate phosphohydrolase, EC 3.1.3.27
   H2O + Dianteisoheptadecanoylphosphatidylglycerophosphate -> Phosphate + H+ + Dianteisoheptadecanoylphosphatidylglycerol  (cytosol)

47. anteisoheptadecanoyl-cardiolipin synthase
   2 Dianteisoheptadecanoylphosphatidylglycerol -> Glycerol + Anteisoheptadecanoylcardiolipin (B. subtilis)  (cytosol)

48. Glycerophosphodiester phosphodiesterase (Glycerophosphoglycerol), EC 3.1.4.46
   H2O + Glycerophosphoglycerol <-> H+ + Glycerol-3-phosphate + Glycerol  (cytosol)
   Genes: 1590_._380_._peg_._2074 or 1590_._380_._peg_._2567 or 1590_._380_._peg_._749

49. isopentadecanoyl-CDPdiacylglycerol:sn-glycerol-3-phosphate 3-phosphatidyltransferase, EC 2.7.8.5
   Glycerol-3-phosphate + CDP-1,2-diisopentadecanoylglycerol <-> CMP + Diisopentadecanoylphosphatidylglycerophosphate  (cytosol)
   Genes: 1590_._380_._peg_._2135

50. anteisopentadecanoyl-CDPdiacylglycerol:sn-glycerol-3-phosphate 3-phosphatidyltransferase, EC 2.7.8.5
   Glycerol-3-phosphate + CDP-1,2-dianteisopentadecanoylglycerol <-> CMP + Dianteisopentadecanoylphosphatidylglycerophosphate  (cytosol)
   Genes: 1590_._380_._peg_._2135

51. Phosphatidylglycerol synthase (n-C16:0), EC 2.7.8.5
   Glycerol-3-phosphate + CDP-1,2-dihexadecanoylglycerol <-> CMP + Phosphatidylglycerophosphate dihexadecanoyl  (cytosol)
   Genes: 1590_._380_._peg_._2135

52. Phosphatidylglycerol synthase (n-C18:1), EC 2.7.8.5
   Glycerol-3-phosphate + CDP-1,2-dioctadec-11-enoylglycerol <-> CMP + Phosphatidylglycerophosphate dioctadec-11-enoyl  (cytosol)
   Genes: 1590_._380_._peg_._2135

53. isohexadecanoyl-CDPdiacylglycerol:sn-glycerol-3-phosphate 3-phosphatidyltransferase, EC 2.7.8.5
   Glycerol-3-phosphate + CDP-1,2-diisohexadecanoylglycerol <-> CMP + Diisohexadecanoylphosphatidylglycerophosphate  (cytosol)
   Genes: 1590_._380_._peg_._2135

54. Phosphatidylglycerol synthase (n-C18:0), EC 2.7.8.5
   Glycerol-3-phosphate + CDP-1,2-dioctadecanoylglycerol <-> CMP + Phosphatidylglycerophosphate dioctadecanoyl  (cytosol)
   Genes: 1590_._380_._peg_._2135

55. Phosphatidylglycerol synthase (n-C14:1), EC 2.7.8.5
   Glycerol-3-phosphate + CDP-1,2-ditetradec-7-enoylglycerol <-> CMP + Phosphatidylglycerophosphate ditetradec-7-enoyl  (cytosol)
   Genes: 1590_._380_._peg_._2135

56. Phosphatidylglycerol synthase (n-C14:0), EC 2.7.8.5
   Glycerol-3-phosphate + CDP-1,2-ditetradecanoylglycerol <-> CMP + Phosphatidylglycerophosphate ditetradecanoyl  (cytosol)
   Genes: 1590_._380_._peg_._2135

57. isoheptadecanoyl-CDPdiacylglycerol:sn-glycerol-3-phosphate 3-phosphatidyltransferase, EC 2.7.8.5
   Glycerol-3-phosphate + CDP-1,2-diisoheptadecanoylglycerol <-> CMP + Diisoheptadecanoylphosphatidylglycerophosphate  (cytosol)
   Genes: 1590_._380_._peg_._2135

58. isoheptadecanoyl-Phosphatidylglycerophosphate phosphohydrolase, EC 3.1.3.27
   H2O + Diisoheptadecanoylphosphatidylglycerophosphate -> Phosphate + H+ + Diisoheptadecanoylphosphatidylglycerol  (cytosol)

59. isoheptadecanoyl-cardiolipin synthase
   2 Diisoheptadecanoylphosphatidylglycerol -> Glycerol + Isoheptadecanoylcardiolipin (B. subtilis)  (cytosol)

60. isotetradecanoyl-CDPdiacylglycerol:sn-glycerol-3-phosphate 3-phosphatidyltransferase, EC 2.7.8.5
   Glycerol-3-phosphate + CDP-1,2-diisotetradecanoylglycerol <-> CMP + Diisotetradecanoylphosphatidylglycerophosphate  (cytosol)
   Genes: 1590_._380_._peg_._2135

61. Phosphatidylglycerol synthase (n-C12:0), EC 2.7.8.5
   Glycerol-3-phosphate + CDP-1,2-didodecanoylglycerol <-> CMP + Phosphatidylglycerophosphate didodecanoyl  (cytosol)
   Genes: 1590_._380_._peg_._2135

62. Phosphatidylglycerol synthase (n-C16:1), EC 2.7.8.5
   Glycerol-3-phosphate + CDP-1,2-dihexadec-9-enoylglycerol <-> CMP + Phosphatidylglycerophosphate dihexadec-9-enoyl  (cytosol)
   Genes: 1590_._380_._peg_._2135

63. isoheptadecanoyl-glycerol-3-phosphate O-acyltransferase, EC 2.3.1.15
   Glycerol-3-phosphate + fa11coa -> CoA + 1-isoheptadecanoyl-sn-glycerol 3-phosphate  (cytosol)

64. isoheptadecanoyl-1-acylglycerol-3-phosphate O-acyltransferase, EC 2.3.1.51
   fa11coa + 1-isoheptadecanoyl-sn-glycerol 3-phosphate -> CoA + H+ + 1,2-diisoheptadecanoyl-sn-glycerol 3-phosphate  (cytosol)

65. isoheptadecanoyl-phosphatidate cytidylyltransferase, EC 2.7.7.41
   CTP + 1,2-diisoheptadecanoyl-sn-glycerol 3-phosphate <-> PPi + H+ + CDP-1,2-diisoheptadecanoylglycerol  (cytosol)
   Genes: 1590_._380_._peg_._3067

66. isoheptadecanoyl-CDPdiacylglycerol-serine O-phosphatidyltransferase, EC 2.7.8.8
   L-Serine + CDP-1,2-diisoheptadecanoylglycerol -> CMP + 2 H+ + Diisoheptadecanoylphosphatidylserine  (cytosol)

67. isoheptadecanoyl-phosphatidylserine decarboxylase, EC 4.1.1.65
   2 H+ + Diisoheptadecanoylphosphatidylserine -> CO2 + Diisoheptadecanoylphosphatidylethanolamine  (cytosol)

68. isoheptadecanoyl-Diacylglycerol kinase, EC 2.7.1.107
   ADP + 1,2-diisoheptadecanoyl-sn-glycerol 3-phosphate -> ATP + 1,2-Diisoheptadecanoyl-sn-glycerol  (cytosol)

69. isoheptadecanoyl-UDP-glucosyltransferase (monoglucosyl)
   UDP-glucose + 1,2-Diisoheptadecanoyl-sn-glycerol -> UDP + Monoglucosyl-1,2 diisoheptadecanoylglycerol  (cytosol)

70. isoheptadecanoyl-UDP-glucosyltransferase (diglucosyl)
   UDP-glucose + Monoglucosyl-1,2 diisoheptadecanoylglycerol -> UDP + Diglucosyl-1,2 diisoheptadecanoylglycerol  (cytosol)

71. isoheptadecanoyl-lipoteichoic acid synthesis (n=24), linked, unsubstituted, EC 2.7.8.12
   24 CDPglycerol + Diglucosyl-1,2 diisoheptadecanoylglycerol -> 24 CMP + 24 H+ + Isoheptadecanoyllipoteichoic acid (n=24), linked, unsubstituted  (cytosol)

72. isoheptadecanoyl-lipoteichoic acid synthesis (n=24), linked, glucose substituted, EC 2.4.1.52
   24 UDP-glucose + Isoheptadecanoyllipoteichoic acid (n=24), linked, unsubstituted <-> 24 UDP + Isoheptadecanoyllipoteichoic acid (n=24), linked, glucose substituted  (cytosol)
   Genes: 1590_._380_._peg_._1719 or 1590_._380_._peg_._763 or 1590_._380_._peg_._764 or 1590_._380_._peg_._765

73. isoheptadecanoyl-lipoteichoic acid synthesis (n=24), unlinked, D-alanine substituted
   24 ATP + 24 D-Alanine + Isoheptadecanoyllipoteichoic acid (n=24), linked, unsubstituted -> 24 PPi + 24 AMP + 48 H+ + Isoheptadecanoyllipoteichoic acid (n=24), linked, D-alanine substituted  (cytosol)
   Genes: 1590_._380_._peg_._3098

74. isoheptadecanoyl-lipoteichoic acid synthesis (n=24), linked, N-acetylglucosamine substituted, EC 2.7.8.-
   24 UDP-N-acetylglucosamine + Isoheptadecanoyllipoteichoic acid (n=24), linked, unsubstituted -> 24 UDP + Isoheptadecanoyllipoteichoic acid (n=24), linked, N-acetyl-D-glucosamine  (cytosol)

75. Lysophospholipase L2 (2-acylglycerophosphotidate, n-C18:0), EC 3.1.1.5
   2 H+ + Glycerol-3-phosphate + ocdca -> H2O + 2-octadecanoyl-sn-glycerol 3-phosphate  (cytosol)

76. Phospholipase A1 (phosphatidate, n-C18:0) (periplasm), EC 3.1.1.32
   H+ + ocdca + 2-octadecanoyl-sn-glycerol 3-phosphate -> H2O + 1,2-dioctadecanoyl-sn-glycerol 3-phosphate  (cytosol)

77. CDP-diacylglycerol synthetase (n-C18:0), EC 2.7.7.41
   CTP + 1,2-dioctadecanoyl-sn-glycerol 3-phosphate <-> PPi + H+ + CDP-1,2-dioctadecanoylglycerol  (cytosol)
   Genes: 1590_._380_._peg_._3067

78. diacylglycerol kinase (n-C18:0), EC 2.7.1.107
   ADP + 1,2-dioctadecanoyl-sn-glycerol 3-phosphate -> ATP + 1,2-Diacyl-sn-glycerol dioctadecanoyl  (cytosol)

79. stearoyl-UDP-glucosyltransferase (monoglucosyl)
   UDP-glucose + 1,2-Diacyl-sn-glycerol dioctadecanoyl -> UDP + Monoglucosyl-1,2 distearoylglycerol  (cytosol)

80. stearoyl-UDP-glucosyltransferase (diglucosyl)
   UDP-glucose + Monoglucosyl-1,2 distearoylglycerol -> UDP + Diglucosyl-1,2 distearoylglycerol  (cytosol)

81. stearoyl-lipoteichoic acid synthesis (n=24), linked, unsubstituted, EC 2.7.8.12
   24 CDPglycerol + Diglucosyl-1,2 distearoylglycerol -> 24 CMP + 24 H+ + Stearoyllipoteichoic acid (n=24), linked, unsubstituted  (cytosol)

82. stearoyl-lipoteichoic acid synthesis (n=24), linked, glucose substituted, EC 2.4.1.52
   24 UDP-glucose + Stearoyllipoteichoic acid (n=24), linked, unsubstituted <-> 24 UDP + Stearoyllipoteichoic acid (n=24), linked, glucose substituted  (cytosol)
   Genes: 1590_._380_._peg_._1719 or 1590_._380_._peg_._763 or 1590_._380_._peg_._764 or 1590_._380_._peg_._765

83. stearoyl-lipoteichoic acid synthesis (n=24), unlinked, D-alanine substituted
   24 ATP + 24 D-Alanine + Stearoyllipoteichoic acid (n=24), linked, unsubstituted -> 24 PPi + 24 AMP + 48 H+ + Stearoyllipoteichoic acid (n=24), linked, D-alanine substituted  (cytosol)
   Genes: 1590_._380_._peg_._3098

84. stearoyl-lipoteichoic acid synthesis (n=24), linked, N-acetylglucosamine substituted, EC 2.7.8.-
   24 UDP-N-acetylglucosamine + Stearoyllipoteichoic acid (n=24), linked, unsubstituted -> 24 UDP + Stearoyllipoteichoic acid (n=24), linked, N-acetyl-D-glucosamine  (cytosol)

85. anteisoheptadecanoyl-CDPdiacylglycerol-serine O-phosphatidyltransferase, EC 2.7.8.8
   L-Serine + CDP-1,2-dianteisoheptadecanoylglycerol -> CMP + 2 H+ + Dianteisoheptadecanoylphosphatidylserine  (cytosol)

86. anteisoheptadecanoyl-phosphatidylserine decarboxylase, EC 4.1.1.65
   2 H+ + Dianteisoheptadecanoylphosphatidylserine -> CO2 + Dianteisoheptadecanoylphosphatidylethanolamine  (cytosol)

87. anteisoheptadecanoyl-Diacylglycerol kinase, EC 2.7.1.107
   ADP + 1,2-dianteisoheptadecanoyl-sn-glycerol 3-phosphate -> ATP + 1,2-Dianteisoheptadecanoyl-sn-glycerol  (cytosol)

88. anteisoheptadecanoyl-UDP-glucosyltransferase (monoglucosyl)
   UDP-glucose + 1,2-Dianteisoheptadecanoyl-sn-glycerol -> UDP + Monoglucosyl-1,2 dianteisoheptadecanoylglycerol  (cytosol)

89. anteisoheptadecanoyl-UDP-glucosyltransferase (diglucosyl)
   UDP-glucose + Monoglucosyl-1,2 dianteisoheptadecanoylglycerol -> UDP + Diglucosyl-1,2 dianteisoheptadecanoylglycerol  (cytosol)

90. anteisoheptadecanoyl-lipoteichoic acid synthesis (n=24), linked, unsubstituted, EC 2.7.8.12
   24 CDPglycerol + Diglucosyl-1,2 dianteisoheptadecanoylglycerol -> 24 CMP + 24 H+ + Anteisoheptadecanoyllipoteichoic acid (n=24), linked, unsubstituted  (cytosol)

91. anteisoheptadecanoyl-lipoteichoic acid synthesis (n=24), linked, glucose substituted, EC 2.4.1.52
   24 UDP-glucose + Anteisoheptadecanoyllipoteichoic acid (n=24), linked, unsubstituted <-> 24 UDP + Anteisoheptadecanoyllipoteichoic acid (n=24), linked, glucose substituted  (cytosol)
   Genes: 1590_._380_._peg_._1719 or 1590_._380_._peg_._763 or 1590_._380_._peg_._764 or 1590_._380_._peg_._765

92. anteisoheptadecanoyl-lipoteichoic acid synthesis (n=24), unlinked, D-alanine substituted
   24 ATP + 24 D-Alanine + Anteisoheptadecanoyllipoteichoic acid (n=24), linked, unsubstituted -> 24 PPi + 24 AMP + 48 H+ + Anteisoheptadecanoyllipoteichoic acid (n=24), linked, D-alanine substituted  (cytosol)
   Genes: 1590_._380_._peg_._3098

93. anteisoheptadecanoyl-lipoteichoic acid synthesis (n=24), linked, N-acetylglucosamine substituted, EC 2.7.8.-
   24 UDP-N-acetylglucosamine + Anteisoheptadecanoyllipoteichoic acid (n=24), linked, unsubstituted -> 24 UDP + Anteisoheptadecanoyllipoteichoic acid (n=24), linked, N-acetyl-D-glucosamine  (cytosol)

94. 12-methyl-tetra-decanoyl-ACP:[acyl-carrier-protein] transferase, EC 2.3.1.0
   CoA + 2 H+ + 12-methyl-tetra-decanoyl-ACP <-> fa4coa + ACP  (cytosol)
   Genes: 1590_._380_._peg_._1634

95. 12-methyl-tridecanoyl-ACP:[acyl-carrier-protein] transferase, EC 2.3.1.0
   CoA + 2 H+ + 12-methyl-tridecanoyl-ACP <-> fa1coa + ACP  (cytosol)
   Genes: 1590_._380_._peg_._1634

96. 15-methyl-hexa-decanoyl-ACP:[acyl-carrier-protein] transferase, EC 2.3.1.0
   CoA + 2 H+ + 15-methyl-hexa-decanoyl-ACP <-> fa11coa + ACP  (cytosol)
   Genes: 1590_._380_._peg_._1634

97. 14-methyl-pentadecanoyl-ACP:[acyl-carrier-protein] transferase, EC 2.3.1.0
   CoA + 2 H+ + 14-methyl-pentadecanoyl-ACP <-> fa6coa + ACP  (cytosol)
   Genes: 1590_._380_._peg_._1634

98. 3-methylbutanoyl-CoA:[acyl-carrier-protein] transferase, EC 2.3.1.0
   Isovaleryl-CoA + ACP <-> CoA + H+ + isovaleryl-ACP  (cytosol)
   Genes: 1590_._380_._peg_._1634

99. 3-methylbutanoyl-ACP:malonyl-[acyl-carrier-protein] C-acyltransferase (decarboxylating), EC 2.3.1.0
   Malonyl-acyl-carrierprotein- + isovaleryl-ACP -> CO2 + ACP + 5-methyl-3-oxo-hexanoyl-ACP  (cytosol)
   Genes: (1590_._380_._peg_._1632 or 1590_._380_._peg_._1762) and 1590_._380_._peg_._1636

100. 5-methyl-3-oxo-hexanoyl-ACP:NADP+ oxidoreductase, EC 1.1.1.0
   NADPH + H+ + 5-methyl-3-oxo-hexanoyl-ACP -> NADP + 5-methyl-3-hydroxy-hexanoyl-ACP  (cytosol)

101. 5-methyl-3-hydroxy-hexanoyl-ACP hydro-lyase, EC 4.2.1.0
   5-methyl-3-hydroxy-hexanoyl-ACP -> H2O + 5-methyl-trans-hex-2-enoyl-ACP  (cytosol)

102. 5-methyl-trans-hex-2-enoyl-ACP:NAD+ oxidoreductase (A-specific), EC 1.3.1.0
   NADH + H+ + 5-methyl-trans-hex-2-enoyl-ACP -> NAD + 5-methyl-hexanoyl-ACP  (cytosol)
   Genes: 1590_._380_._peg_._1642

103. 5-methyl-hexanoyl-ACP:malonyl-[acyl-carrier-protein] C-acyltransferase (decarboxylating), EC 2.3.1.0
   Malonyl-acyl-carrierprotein- + 5-methyl-hexanoyl-ACP -> CO2 + ACP + 7-methyl-3-oxo-octanoyl-ACP  (cytosol)
   Genes: (1590_._380_._peg_._1632 or 1590_._380_._peg_._1762) and 1590_._380_._peg_._1636

104. 7-methyl-3-oxo-octanoyl-ACP:NADP+ oxidoreductase, EC 1.1.1.0
   NADPH + H+ + 7-methyl-3-oxo-octanoyl-ACP -> NADP + 7-methyl-3-hydroxy-octanoyl-ACP  (cytosol)

105. 7-methyl-3-hydroxy-octanoyl-ACP hydro-lyase, EC 4.2.1.0
   7-methyl-3-hydroxy-octanoyl-ACP -> H2O + 7-methyl-trans-oct-2-enoyl-ACP  (cytosol)

106. 7-methyl-trans-oct-2-enoyl-ACP:NAD+ oxidoreductase (A-specific), EC 1.3.1.0
   NADH + H+ + 7-methyl-trans-oct-2-enoyl-ACP -> NAD + 7-methyl-octanoyl-ACP  (cytosol)
   Genes: 1590_._380_._peg_._1642

107. 7-methyl-octanoyl-ACP:malonyl-[acyl-carrier-protein] C-acyltransferase (decarboxylating), EC 2.3.1.0
   Malonyl-acyl-carrierprotein- + 7-methyl-octanoyl-ACP -> CO2 + ACP + 9-methyl-3-oxo-decanoyl-ACP  (cytosol)
   Genes: (1590_._380_._peg_._1632 or 1590_._380_._peg_._1762) and 1590_._380_._peg_._1636

108. 9-methyl-3-oxo-decanoyl-ACP:NADP+ oxidoreductase, EC 1.1.1.0
   NADPH + H+ + 9-methyl-3-oxo-decanoyl-ACP -> NADP + 9-methyl-3-hydroxy-decanoyl-ACP  (cytosol)

109. 9-methyl-3-hydroxy-decanoyl-ACP hydro-lyase, EC 4.2.1.0
   9-methyl-3-hydroxy-decanoyl-ACP -> H2O + 9-methyl-trans-dec-2-enoyl-ACP  (cytosol)

110. 9-methyl-trans-dec-2-enoyl-ACP:NAD+ oxidoreductase (A-specific), EC 1.3.1.0
   NADH + H+ + 9-methyl-trans-dec-2-enoyl-ACP -> NAD + 9-methyl-decanoyl-ACP  (cytosol)
   Genes: 1590_._380_._peg_._1642

111. 9-methyl-decanoyl-ACP:malonyl-[acyl-carrier-protein] C-acyltransferase (decarboxylating), EC 2.3.1.0
   Malonyl-acyl-carrierprotein- + 9-methyl-decanoyl-ACP -> CO2 + ACP + 11-methyl-3-oxo-dodecanoyl-ACP  (cytosol)
   Genes: (1590_._380_._peg_._1632 or 1590_._380_._peg_._1762) and 1590_._380_._peg_._1636

112. 11-methyl-3-oxo-dodecanoyl-ACP:NADP+ oxidoreductase, EC 1.1.1.0
   NADPH + H+ + 11-methyl-3-oxo-dodecanoyl-ACP -> NADP + 11-methyl-3-hydroxy-dodecanoyl-ACP  (cytosol)

113. 11-methyl-3-hydroxy-dodecanoyl-ACP hydro-lyase, EC 4.2.1.0
   11-methyl-3-hydroxy-dodecanoyl-ACP -> H2O + 11-methyl-trans-dodec-2-enoyl-ACP  (cytosol)

114. 11-methyl-trans-dodec-2-enoyl-ACP:NAD+ oxidoreductase (A-specific), EC 1.3.1.0
   NADH + H+ + 11-methyl-trans-dodec-2-enoyl-ACP -> NAD + 11-methyl-dodecanoyl-ACP  (cytosol)
   Genes: 1590_._380_._peg_._1642

115. 11-methyl-dodecanoyl-ACP:malonyl-[acyl-carrier-protein] C-acyltransferase (decarboxylating), EC 2.3.1.0
   Malonyl-acyl-carrierprotein- + 11-methyl-dodecanoyl-ACP -> CO2 + ACP + 13-methyl-3-oxo-tetra-decanoyl-ACP  (cytosol)
   Genes: (1590_._380_._peg_._1632 or 1590_._380_._peg_._1762) and 1590_._380_._peg_._1636

116. 13-methyl-3-oxo-tetra-decanoyl-ACP:NADP+ oxidoreductase, EC 1.1.1.0
   NADPH + H+ + 13-methyl-3-oxo-tetra-decanoyl-ACP -> NADP + 13-methyl-3-hydroxy-tetra-decanoyl-ACP  (cytosol)

117. 13-methyl-3-hydroxy-tetra-decanoyl-ACP hydro-lyase, EC 4.2.1.0
   13-methyl-3-hydroxy-tetra-decanoyl-ACP -> H2O + 13-methyl-trans-tetra-dec-2-enoyl-ACP  (cytosol)

118. 13-methyl-trans-tetra-dec-2-enoyl-ACP:NAD+ oxidoreductase (A-specific), EC 1.3.1.0
   NADH + H+ + 13-methyl-trans-tetra-dec-2-enoyl-ACP -> NAD + 13-methyl-tetra-decanoyl-ACP  (cytosol)
   Genes: 1590_._380_._peg_._1642

119. 13-methyl-tetra-decanoyl-ACP:malonyl-[acyl-carrier-protein] C-acyltransferase (decarboxylating), EC 2.3.1.0
   Malonyl-acyl-carrierprotein- + 13-methyl-tetra-decanoyl-ACP -> CO2 + ACP + 15-methyl-3-oxo-hexa-decanoyl-ACP  (cytosol)
   Genes: (1590_._380_._peg_._1632 or 1590_._380_._peg_._1762) and 1590_._380_._peg_._1636

120. 15-methyl-3-oxo-hexa-decanoyl-ACP:NADP+ oxidoreductase, EC 1.1.1.0
   NADPH + H+ + 15-methyl-3-oxo-hexa-decanoyl-ACP -> NADP + 15-methyl-3-hydroxy-hexa-decanoyl-ACP  (cytosol)

121. 15-methyl-3-hydroxy-hexa-decanoyl-ACP hydro-lyase, EC 4.2.1.0
   15-methyl-3-hydroxy-hexa-decanoyl-ACP -> H2O + 15-methyl-trans-hexa-dec-2-enoyl-ACP  (cytosol)

122. 15-methyl-trans-hexa-dec-2-enoyl-ACP:NAD+ oxidoreductase (A-specific), EC 1.3.1.0
   NADH + H+ + 15-methyl-trans-hexa-dec-2-enoyl-ACP -> NAD + 15-methyl-hexa-decanoyl-ACP  (cytosol)
   Genes: 1590_._380_._peg_._1642

123. 4-methyl-3-oxo-hexanoyl-ACP:NADP+ oxidoreductase, EC 1.1.1.0
   NADPH + H+ + 4-methyl-3-oxo-hexanoyl-ACP -> NADP + 4-methyl-3-hydroxy-hexanoyl-ACP  (cytosol)

124. 4-methyl-3-hydroxy-hexanoyl-ACP hydro-lyase, EC 4.2.1.0
   4-methyl-3-hydroxy-hexanoyl-ACP -> H2O + 4-methyl-trans-hex-2-enoyl-ACP  (cytosol)

125. 4-methyl-trans-hex-2-enoyl-ACP:NAD+ oxidoreductase (A-specific), EC 1.3.1.0
   NADH + H+ + 4-methyl-trans-hex-2-enoyl-ACP -> NAD + 4-methyl-hexanoyl-ACP  (cytosol)
   Genes: 1590_._380_._peg_._1642

126. 4-methyl-hexanoyl-ACP:malonyl-[acyl-carrier-protein] C-acyltransferase (decarboxylating), EC 2.3.1.0
   Malonyl-acyl-carrierprotein- + 4-methyl-hexanoyl-ACP -> CO2 + ACP + 6-methyl-3-oxo-octanoyl-ACP  (cytosol)
   Genes: (1590_._380_._peg_._1632 or 1590_._380_._peg_._1762) and 1590_._380_._peg_._1636

127. 6-methyl-3-oxo-octanoyl-ACP:NADP+ oxidoreductase, EC 1.1.1.0
   NADPH + H+ + 6-methyl-3-oxo-octanoyl-ACP -> NADP + 6-methyl-3-hydroxy-octanoyl-ACP  (cytosol)

128. 6-methyl-3-hydroxy-octanoyl-ACP hydro-lyase, EC 4.2.1.0
   6-methyl-3-hydroxy-octanoyl-ACP -> H2O + 6-methyl-trans-oct-2-enoyl-ACP  (cytosol)

129. 6-methyl-trans-oct-2-enoyl-ACP:NAD+ oxidoreductase (A-specific), EC 1.3.1.0
   NADH + H+ + 6-methyl-trans-oct-2-enoyl-ACP -> NAD + 6-methyl-octanoyl-ACP  (cytosol)
   Genes: 1590_._380_._peg_._1642

130. 6-methyl-octanoyl-ACP:malonyl-[acyl-carrier-protein] C-acyltransferase (decarboxylating), EC 2.3.1.0
   Malonyl-acyl-carrierprotein- + 6-methyl-octanoyl-ACP -> CO2 + ACP + 8-methyl-3-oxo-decanoyl-ACP  (cytosol)
   Genes: (1590_._380_._peg_._1632 or 1590_._380_._peg_._1762) and 1590_._380_._peg_._1636

131. 8-methyl-3-oxo-decanoyl-ACP:NADP+ oxidoreductase, EC 1.1.1.0
   NADPH + H+ + 8-methyl-3-oxo-decanoyl-ACP -> NADP + 8-methyl-3-hydroxy-decanoyl-ACP  (cytosol)

132. 8-methyl-3-hydroxy-decanoyl-ACP hydro-lyase, EC 4.2.1.0
   8-methyl-3-hydroxy-decanoyl-ACP -> H2O + 8-methyl-trans-dec-2-enoyl-ACP  (cytosol)

133. 8-methyl-trans-dec-2-enoyl-ACP:NAD+ oxidoreductase (A-specific), EC 1.3.1.0
   NADH + H+ + 8-methyl-trans-dec-2-enoyl-ACP -> NAD + 8-methyl-decanoyl-ACP  (cytosol)
   Genes: 1590_._380_._peg_._1642

134. 8-methyl-decanoyl-ACP:malonyl-[acyl-carrier-protein] C-acyltransferase (decarboxylating), EC 2.3.1.0
   Malonyl-acyl-carrierprotein- + 8-methyl-decanoyl-ACP -> CO2 + ACP + 10-methyl-3-oxo-dodecanoyl-ACP  (cytosol)
   Genes: (1590_._380_._peg_._1632 or 1590_._380_._peg_._1762) and 1590_._380_._peg_._1636

135. 10-methyl-3-oxo-dodecanoyl-ACP:NADP+ oxidoreductase, EC 1.1.1.0
   NADPH + H+ + 10-methyl-3-oxo-dodecanoyl-ACP -> NADP + 10-methyl-3-hydroxy-dodecanoyl-ACP  (cytosol)

136. 10-methyl-3-hydroxy-dodecanoyl-ACP hydro-lyase, EC 4.2.1.0
   10-methyl-3-hydroxy-dodecanoyl-ACP -> H2O + 10-methyl-trans-dodec-2-enoyl-ACP  (cytosol)

137. 10-methyl-trans-dodec-2-enoyl-ACP:NAD+ oxidoreductase (A-specific), EC 1.3.1.0
   NADH + H+ + 10-methyl-trans-dodec-2-enoyl-ACP -> NAD + 10-methyl-dodecanoyl-ACP  (cytosol)
   Genes: 1590_._380_._peg_._1642

138. 10-methyl-dodecanoyl-ACP:malonyl-[acyl-carrier-protein] C-acyltransferase (decarboxylating), EC 2.3.1.0
   Malonyl-acyl-carrierprotein- + 10-methyl-dodecanoyl-ACP -> CO2 + ACP + 12-methyl-3-oxo-tetra-decanoyl-ACP  (cytosol)
   Genes: (1590_._380_._peg_._1632 or 1590_._380_._peg_._1762) and 1590_._380_._peg_._1636